A KEGG organism pathway
Organism: Streptomyces cynarae (Prokaryotes > Bacteria > Actinomycetota > Streptomyces)
Genes are placed on KEGG's reference pathway by orthology. The organism may not use every step.

Reaction sequence 1 (genes listed for only part of it)
1) trans-Cinnamate => cis-3-(3-Carboxyethenyl)-3,5-cyclohexadiene-1,2-diol. trans-Cinnamate + Oxygen + NADH + H+ <=> cis-3-(3-Carboxyethenyl)-3,5-cyclohexadiene-1,2-diol + NAD+ (R06783, EC 1.14.12.19). Catalysed by 3-phenylpropionate/trans-cinnamate dioxygenase ferredoxin reductase component: N8I84_11755, N8I84_13515; 3-phenylpropionate/trans-cinnamate dioxygenase ferredoxin component: N8I84_06825, N8I84_10675.
2) cis-3-(3-Carboxyethenyl)-3,5-cyclohexadiene-1,2-diol => trans-2,3-Dihydroxycinnamate. Reaction R06785. No gene is listed for this step.
3) From the substrate of step 1: trans-Cinnamate => trans-3-Hydroxycinnamate. Reaction R06781. No gene is listed for this step.
4) trans-3-Hydroxycinnamate => trans-2,3-Dihydroxycinnamate. trans-3-Hydroxycinnamate + Oxygen + NADH + H+ <=> trans-2,3-Dihydroxycinnamate + H2O + NAD+ (R06787, EC 1.14.13.127). Catalysed by 3-(3-hydroxy-phenyl)propionate hydroxylase: N8I84_29295, N8I84_31730.
5) trans-2,3-Dihydroxycinnamate => 2-Hydroxy-6-ketononatrienedioate. Reaction R06788. No gene is listed for this step.
6) 2-Hydroxy-6-ketononatrienedioate => 2-Hydroxy-2,4-pentadienoate. 2-Hydroxy-6-ketononatrienedioate + H2O <=> 2-Hydroxy-2,4-pentadienoate + Fumarate (R06789, EC 3.7.1.14). Catalysed by 2-hydroxy-6-oxonona-2,4-dienedioate hydrolase: N8I84_00480.
7) 2-Hydroxy-2,4-pentadienoate => 4-Hydroxy-2-oxopentanoate. 2-Hydroxy-2,4-pentadienoate + H2O <=> 4-Hydroxy-2-oxopentanoate (R02601, EC 4.2.1.80). Catalysed by 2-keto-4-pentenoate hydratase: N8I84_00605.
8) 4-Hydroxy-2-oxopentanoate => Acetaldehyde. Acetaldehyde + Pyruvate <=> 4-Hydroxy-2-oxopentanoate (R00750, EC 4.1.3.39). Catalysed by 4-hydroxy 2-oxovalerate aldolase: dmpG (N8I84_00595).
9) Acetaldehyde => Acetyl-CoA. Acetaldehyde + CoA + NAD+ <=> Acetyl-CoA + NADH + H+ (R00228, EC 1.2.1.10). Catalysed by acetaldehyde dehydrogenase: N8I84_00600.

Reaction sequence 2 (genes listed for only part of it)
1) p-Xylene => 4-Methylbenzyl alcohol. Reaction R05288. No gene is listed for this step.
2) 4-Methylbenzyl alcohol => p-Tolualdehyde. 4-Methylbenzyl alcohol + NAD+ <=> p-Tolualdehyde + NADH + H+ (R05282, EC 1.1.1.90). Catalysed by aryl-alcohol dehydrogenase: N8I84_04515.
3) p-Tolualdehyde => Toluate. p-Tolualdehyde + NADP+ + H2O <=> Toluate + NADPH + H+ (R05289, EC 1.2.1.28). Catalysed by benzaldehyde dehydrogenase (NAD): N8I84_05405.
4) New starting compound: o-Xylene => 2-Methylbenzyl alcohol. Reaction R05442. No gene is listed for this step.
5) 2-Methylbenzyl alcohol => 2-Methylbenzaldehyde. 2-Methylbenzyl alcohol + NAD+ <=> 2-Methylbenzaldehyde + NADH + H+ (R05348, EC 1.1.1.90). Catalysed by aryl-alcohol dehydrogenase: N8I84_04515.
6) 2-Methylbenzaldehyde => o-Toluate. 2-Methylbenzaldehyde + NADP+ + H2O <=> o-Toluate + NADPH + H+ (R05663, EC 1.2.1.28). Catalysed by benzaldehyde dehydrogenase (NAD): N8I84_05405.
7) New starting compound: m-Xylene => 3-Methylbenzyl alcohol. Reaction R05443. No gene is listed for this step.
8) 3-Methylbenzyl alcohol => 3-Methylbenzaldehyde. 3-Methylbenzyl alcohol + NAD+ <=> 3-Methylbenzaldehyde + NADH + H+ (R05347, EC 1.1.1.90). Catalysed by aryl-alcohol dehydrogenase: N8I84_04515.
9) 3-Methylbenzaldehyde => m-Methylbenzoate. 3-Methylbenzaldehyde + NADP+ + H2O <=> m-Methylbenzoate + NADPH + H+ (R05664, EC 1.2.1.28). Catalysed by benzaldehyde dehydrogenase (NAD): N8I84_05405.

Reaction sequence 3 (genes listed for only part of it)
1) Toluene => Benzyl alcohol. Reaction R02550. No gene is listed for this step.
2) Benzyl alcohol => Benzaldehyde. Benzyl alcohol + NAD+ <=> Benzaldehyde + NADH + H+ (R01763, EC 1.1.1.90). Catalysed by aryl-alcohol dehydrogenase: N8I84_04515.
3) Benzaldehyde => Benzoate. Benzaldehyde + NAD+ + H2O <=> Benzoate + NADH + H+ (R01419, EC 1.2.1.28). Catalysed by benzaldehyde dehydrogenase (NAD): N8I84_05405.

Further reactions
- 2-Hydroxymuconate <=> gamma-Oxalocrotonate (R03966, EC 5.3.2.6). Catalysed by 4-oxalocrotonate tautomerase: N8I84_14795.
- 2-Hydroxy-5-methyl-cis,cis-muconate <=> 2-Oxo-5-methyl-cis-muconate (R05389, EC 5.3.2.6). Catalysed by 4-oxalocrotonate tautomerase: N8I84_14795.
- 5-Carboxymethyl-2-hydroxymuconate <=> 5-Carboxy-2-oxohept-3-enedioate (R04379, EC 5.3.3.10). Catalysed by 5-carboxymethyl-2-hydroxymuconate isomerase: N8I84_12275.
- 2-Oxo-2,3-dihydrofuran-5-acetate => 3-Oxoadipate. 2-Oxo-2,3-dihydrofuran-5-acetate + H2O <=> 3-Oxoadipate (R02991, EC 3.1.1.24). Catalysed by 3-oxoadipate enol-lactonase / 4-carboxymuconolactone decarboxylase: pcaC (N8I84_31935), pcaD (N8I84_33985).
- Succinate + 2-Hydroxy-2,4-pentadienoate => 2-Hydroxy-6-oxonona-2,4-diene-1,9-dioate. 2-Hydroxy-2,4-pentadienoate + Succinate <=> 2-Hydroxy-6-oxonona-2,4-diene-1,9-dioate + H2O (R02603, EC 3.7.1.14). Catalysed by 2-hydroxy-6-oxonona-2,4-dienedioate hydrolase: N8I84_00480.
- 3,4-Dihydroxybenzoate => 3-Carboxy-cis,cis-muconate. 3,4-Dihydroxybenzoate + Oxygen <=> 3-Carboxy-cis,cis-muconate (R01631, EC 1.13.11.3). Catalysed by protocatechuate 3,4-dioxygenase, alpha subunit: pcaG (N8I84_33995); protocatechuate 3,4-dioxygenase, beta subunit: pcaH (N8I84_34000).
- 3-Carboxy-cis,cis-muconate => 2-Carboxy-2,5-dihydro-5-oxofuran-2-acetate. 2-Carboxy-2,5-dihydro-5-oxofuran-2-acetate <=> 3-Carboxy-cis,cis-muconate (R03307, EC 5.5.1.2). Catalysed by 3-carboxy-cis,cis-muconate cycloisomerase: pcaB (N8I84_33990).
- 2-Carboxy-2,5-dihydro-5-oxofuran-2-acetate => 2-Oxo-2,3-dihydrofuran-5-acetate. 2-Carboxy-2,5-dihydro-5-oxofuran-2-acetate <=> 2-Oxo-2,3-dihydrofuran-5-acetate + CO2 (R03470, EC 4.1.1.44). Catalysed by 4-carboxymuconolactone decarboxylase: N8I84_02655, N8I84_08670; 3-oxoadipate enol-lactonase / 4-carboxymuconolactone decarboxylase: pcaC, pcaD.
- 4-Hydroxybenzoate => 3,4-Dihydroxybenzoate. 4-Hydroxybenzoate + Oxygen + NADPH + H+ <=> 3,4-Dihydroxybenzoate + NADP+ + H2O (R01298, EC 1.14.13.2). Catalysed by p-hydroxybenzoate 3-monooxygenase: N8I84_16970, N8I84_37840.
- 3-Hydroxybenzaldehyde => 3-Hydroxybenzoate. 3-Hydroxybenzaldehyde + NAD+ + H2O <=> 3-Hydroxybenzoate + NADH + H+ (R07667, EC 1.2.1.28). Catalysed by benzaldehyde dehydrogenase (NAD): N8I84_05405.
- Phenol => 4-Hydroxybenzoate. 4-Hydroxybenzoate <=> Phenol + CO2 (R01238, EC 4.1.1.61). Catalysed by flavin prenyltransferase: N8I84_23235.
- Adipate semialdehyde => Adipate. Adipate semialdehyde + NADP+ + H2O <=> Adipate + NADPH + H+ (R05099, EC 1.2.1.4). Catalysed by NADP-dependent aldehyde dehydrogenase: N8I84_10410.
- 3,4-Dihydroxy-9,10-secoandrosta-1,3,5(10)-triene-9,17-dione => 3-Hydroxy-5,9,17-trioxo-4,5:9,10-disecoandrosta-1(10),2-dien-4-oate. 3,4-Dihydroxy-9,10-secoandrosta-1,3,5(10)-triene-9,17-dione + Oxygen <=> 3-Hydroxy-5,9,17-trioxo-4,5:9,10-disecoandrosta-1(10),2-dien-4-oate (R04597, EC 1.13.11.25). Catalysed by 3,4-dihydroxy-9,10-secoandrosta-1,3,5(10)-triene-9,17-dione 4,5-dioxygenase: N8I84_00485.
- 2,4-Dichlorophenol => 3,5-Dichlorocatechol. 2,4-Dichlorophenol + Oxygen + NADPH + H+ <=> 3,5-Dichlorocatechol + NADP+ + H2O (R03997, EC 1.14.13.20). Catalysed by 2,4-dichlorophenol 6-monooxygenase: N8I84_06530, N8I84_40540.
- 2-Chloromaleylacetate => 2-Maleylacetate. 2-Chloromaleylacetate + NADH <=> 2-Maleylacetate + NAD+ + Cl- (R05355, EC 1.3.1.32). Catalysed by maleylacetate reductase: N8I84_06520, N8I84_40635.
- 4-Chlorophenol => 4-Chlorocatechol. 4-Chlorophenol + Oxygen + NADPH + H+ <=> 4-Chlorocatechol + NADP+ + H2O (R05441, EC 1.14.13.20). Catalysed by 2,4-dichlorophenol 6-monooxygenase: N8I84_06530, N8I84_40540.
- 3-(3-Hydroxyphenyl)propanoic acid => 3-(2,3-Dihydroxyphenyl)propanoate. 3-(3-Hydroxyphenyl)propanoic acid + Oxygen + NADH + H+ <=> 3-(2,3-Dihydroxyphenyl)propanoate + H2O + NAD+ (R06786, EC 1.14.13.127). Catalysed by 3-(3-hydroxy-phenyl)propionate hydroxylase: N8I84_29295, N8I84_31730.
- Phenylpropanoate => cis-3-(Carboxy-ethyl)-3,5-cyclo-hexadiene-1,2-diol. Phenylpropanoate + Oxygen + NADH + H+ <=> cis-3-(Carboxy-ethyl)-3,5-cyclo-hexadiene-1,2-diol + NAD+ (R06782, EC 1.14.12.19). Catalysed by 3-phenylpropionate/trans-cinnamate dioxygenase ferredoxin reductase component: N8I84_11755, N8I84_13515; 3-phenylpropionate/trans-cinnamate dioxygenase ferredoxin component: N8I84_06825, N8I84_10675.
- 1-Hydroxymethylnaphthalene => 1-Naphthaldehyde. 1-Hydroxymethylnaphthalene + NAD+ <=> 1-Naphthaldehyde + NADH + H+ (R06917, EC 1.1.1.1). Catalysed by S-(hydroxymethyl)glutathione dehydrogenase / alcohol dehydrogenase: N8I84_09390, N8I84_12820; alcohol dehydrogenase, propanol-preferring: N8I84_04300, N8I84_31815.
- (2-Naphthyl)methanol => 2-Naphthaldehyde. (2-Naphthyl)methanol + NAD+ <=> 2-Naphthaldehyde + NADH + H+ (R06927, EC 1.1.1.1). Catalysed by S-(hydroxymethyl)glutathione dehydrogenase / alcohol dehydrogenase: N8I84_09390, N8I84_12820; alcohol dehydrogenase, propanol-preferring: N8I84_04300, N8I84_31815.
- 2-Bromomaleylacetate => 2-Maleylacetate. 2-Bromomaleylacetate + NADH + H+ <=> 2-Maleylacetate + NAD+ + Bromide (R07781, EC 1.3.1.32). Catalysed by maleylacetate reductase: N8I84_06520, N8I84_40635.

The pathway described above: Degradation of aromatic compounds - Streptomyces cynarae
KEGG pathway scyn01220
Class: Pathway map

Microorganisms are known to be capable of degrading diverse chemical substances including man-made chemicals in the environment that are mostly aromatic compounds. This diagram illustrates combination patterns of reaction modules for biodegradation of aromatic compounds, consisting of three main types of ring dihydroxylation modules, followed by meta- or ortho-cleavage modules, together with an optional preprocessing module for converting methyl group to carboxyl group on the aromatic ring.
